biotin-carboxyl carrier protein assembly in an organism or community that the file does not name
Subsystem of GCA_900106755.1 (dienerlab/2026_strain_course), a genome-scale metabolic model of an organism or community that the file does not name. It holds 3 reactions and 2 genes.

1. Acetyl-CoA carbon-dioxide ligase (rxn05321_c0), EC 2.1.3.15
   Acetyl-CoA + carboxybiotin => Malonyl-CoA + BIOT  (cytosol)

2. biotin-carboxyl-carrier-protein:carbon-dioxide ligase (ADP-forming) (rxn06672_c0), EC 6.3.4.14
   ATP + H2CO3 + Holo-[carboxylase] => H+ + ADP + Phosphate + Carboxybiotin-carboxyl-carrier protein  (cytosol)
   Genes: FNNN01000002_1_330 or FNNN01000013_1_26

3. Acetyl-CoA:carbon-dioxide ligase (ADP-forming) (rxn06673_c0), EC 2.1.3.15
   Acetyl-CoA + Carboxybiotin-carboxyl-carrier protein => Malonyl-CoA + Holo-[carboxylase]  (cytosol)

Genes: FNNN01000002_1_330, FNNN01000013_1_26